# Oxidative phosphorylation - Candidatus Hodgkinia cicadicola TETUND1
KEGG pathway hcc00190
Organism: Candidatus Hodgkinia cicadicola TETUND1 (Prokaryotes > Bacteria > Alphaproteobacteria > Hodgkinia)
Derived from the reference map by orthology, which does not show that the pathway is active here.
Only part of this genome's gene assignments is listed here.
Class: Metabolism > Energy metabolism

## Genes
- fbcH (HCTETUND1_130): ubiquinol-cytochrome c reductase cytochrome b subunit [K00412]
- petC (HCTETUND1_129): ubiquinol-cytochrome c reductase cytochrome c1 subunit [K00413]
- ctaG (HCTETUND1_121): cytochrome c oxidase assembly protein subunit 11 [K02258]
- ctaD (HCTETUND1_120): cytochrome c oxidase subunit I [K02274; EC 7.1.1.9]
- ctaC (HCTETUND1_119): cytochrome c oxidase subunit II [K02275; EC 7.1.1.9]
- cycM (HCTETUND1_058): cytochrome c [K08738]
